Beta-alanine metabolism in Bacillus thuringiensis serovar pondicheriensis BGSC 4BA1
Subsystem of AGORA2 Bacillus thuringiensis serovar pondicheriensis BGSC 4BA1, a genome-scale metabolic model of Bacillus thuringiensis serovar pondicheriensis BGSC 4BA1, version 2.01. It holds 4 reactions and 3 genes.

- 4-Aminobutanal + H2O + NAD+ → 4-Aminobutanoate + 2 H+ + NADH in the cytosol. Aminobutyraldehyde Dehydrogenase (EC 1.2.1.-, 1.2.1.19, 1.2.1.3), encoded by BTHUR0010_RS17750 or BTHUR0010_RS06110.
- 4-Aminobutanal + H2O + NADP+ ⇌ 4-Aminobutanoate + 2 H+ + NADPH in the cytosol. 4-Aminobutyraldehyde:nad[c]+ oxidoreductase (EC 1.2.1.3), encoded by BTHUR0010_RS06110 or BTHUR0010_RS17750.
- L-aspartate + H+ → beta-alanine + CO2 in the cytosol. Aspartate 1-Decarboxylase (EC 4.1.1.11, 4.1.1.15), encoded by 527029.3.2228.peg.
- beta-Aminopropion aldehyde + H2O + NAD+ → beta-alanine + 2 H+ + NADH in the cytosol. Beta-Aminopropion Aldehyde:NAD+ Oxidoreductase, encoded by BTHUR0010_RS17750 or BTHUR0010_RS06110.

Genes: BTHUR0010_RS17750, BTHUR0010_RS06110, 527029.3.2228.peg